Pathway: Steroid degradation - Mycobacterium sp. MOTT36Y
KEGG pathway mmm00984
Organism: Mycobacterium sp. MOTT36Y (Prokaryotes > Bacteria > Actinomycetota > Mycobacterium)
The steps and any description are KEGG's general ones. This genome's genes are matched to them by orthology.
Class: Metabolism > Xenobiotics biodegradation and metabolism

[Reactions]
- Cholesterol => Cholest-4-en-3-one. Cholesterol + Oxygen <=> Cholest-4-en-3-one + Hydrogen peroxide (R01459, EC 1.1.3.6). Catalysed by cholesterol oxidase: W7S_21155.
- Cholest-4-en-3-one => Delta4-Dafachronic acid. Cholest-4-en-3-one + 6 Reduced ferredoxin + 6 H+ + 3 Oxygen <=> Delta4-Dafachronic acid + 6 Oxidized ferredoxin + 4 H2O (R11357, EC 1.14.15.29). Catalysed by cholest-4-en-3-one 26-monooxygenase: W7S_02575, W7S_12840, W7S_22405.
- Androstenedione => Androsta-1,4-diene-3,17-dione. Androstenedione + Acceptor <=> Androsta-1,4-diene-3,17-dione + Reduced acceptor (R09884, EC 1.3.99.4). Catalysed by 3-oxosteroid 1-dehydrogenase: W7S_02615, W7S_03600, W7S_13490, W7S_13950, W7S_20535.
- Androsta-1,4-diene-3,17-dione => 9alpha-Hydroxyandrosta-1,4-diene-3,17-dione. Androsta-1,4-diene-3,17-dione + 2 Reduced ferredoxin + 2 H+ + Oxygen <=> 9alpha-Hydroxyandrosta-1,4-diene-3,17-dione + 2 Oxidized ferredoxin + H2O (R09860, EC 1.14.15.30). Catalysed by 3-ketosteroid 9alpha-monooxygenase subunit A: W7S_02660, W7S_13945, W7S_17465; 3-ketosteroid 9alpha-monooxygenase subunit B: W7S_02435, W7S_18975.
- 3-Hydroxy-9,10-secoandrosta-1,3,5(10)-triene-9,17-dione => 3,4-Dihydroxy-9,10-secoandrosta-1,3,5(10)-triene-9,17-dione. 3-Hydroxy-9,10-secoandrosta-1,3,5(10)-triene-9,17-dione + Reduced FMN + Oxygen <=> 3,4-Dihydroxy-9,10-secoandrosta-1,3,5(10)-triene-9,17-dione + FMN + H2O (R09819, EC 1.14.14.12). Catalysed by 3-hydroxy-9,10-secoandrosta-1,3,5(10)-triene-9,17-dione monooxygenase: W7S_02440, W7S_10110, W7S_13840; 3-hydroxy-9,10-secoandrosta-1,3,5(10)-triene-9,17-dione monooxygenase reductase component: W7S_02455.
- 3,4-Dihydroxy-9,10-secoandrosta-1,3,5(10)-triene-9,17-dione => 3-Hydroxy-5,9,17-trioxo-4,5:9,10-disecoandrosta-1(10),2-dien-4-oate. 3,4-Dihydroxy-9,10-secoandrosta-1,3,5(10)-triene-9,17-dione + Oxygen <=> 3-Hydroxy-5,9,17-trioxo-4,5:9,10-disecoandrosta-1(10),2-dien-4-oate (R04597, EC 1.13.11.25). Catalysed by 3,4-dihydroxy-9,10-secoandrosta-1,3,5(10)-triene-9,17-dione 4,5-dioxygenase: W7S_02450, W7S_13845.
- 3-Hydroxy-5,9,17-trioxo-4,5:9,10-disecoandrosta-1(10),2-dien-4-oate => 3-[(3aS,4S,7aS)-7a-Methyl-1,5-dioxo-octahydro-1H-inden-4-yl]propanoate. 3-Hydroxy-5,9,17-trioxo-4,5:9,10-disecoandrosta-1(10),2-dien-4-oate + H2O <=> 3-[(3aS,4S,7aS)-7a-Methyl-1,5-dioxo-octahydro-1H-inden-4-yl]propanoate + (2Z,4Z)-2-Hydroxyhexa-2,4-dienoate (R09883, EC 3.7.1.17). Catalysed by 4,5:9,10-diseco-3-hydroxy-5,9,17-trioxoandrosta-1(10),2-diene-4-oate hydrolase: W7S_02445.
- 3-[(3aS,4S,7aS)-7a-Methyl-1,5-dioxo-octahydro-1H-inden-4-yl]propanoate => 3-[(3aS,4S,7aS)-7a-Methyl-1,5-dioxo-octahydro-1H-inden-4-yl]propanoyl-CoA. ATP + 3-[(3aS,4S,7aS)-7a-Methyl-1,5-dioxo-octahydro-1H-inden-4-yl]propanoate + CoA <=> AMP + Diphosphate + 3-[(3aS,4S,7aS)-7a-Methyl-1,5-dioxo-octahydro-1H-inden-4-yl]propanoyl-CoA (R10769, EC 6.2.1.41). Catalysed by HIP---CoA ligase: W7S_02485, W7S_04130.
- 3-[(3aS,4S,7aS)-7a-Methyl-1,5-dioxo-octahydro-1H-inden-4-yl]propanoyl-CoA <=> 3-[(3aS,4S,5R,7aS)-5-Hydroxy-7a-methyl-1-oxooctahydro-1H-inden-4-yl]propanoyl-CoA (R13475, EC 1.1.-.-). Catalysed by hydroxylacyl dehydrogenase: W7S_02495.
- 3-[(3aS,4S,5R,7aS)-5-Hydroxy-7a-methyl-1-oxooctahydro-1H-inden-4-yl]propanoyl-CoA => (2E)-3-[(3aS,4S,5R,7aS)-5-Hydroxy-7a-methyl-1-oxooctahydro-1H-inden-4-yl]prop-2-enoyl-CoA. 3-[(3aS,4S,5R,7aS)-5-Hydroxy-7a-methyl-1-oxooctahydro-1H-inden-4-yl]propanoyl-CoA + Acceptor <=> (2E)-3-[(3aS,4S,5R,7aS)-5-Hydroxy-7a-methyl-1-oxooctahydro-1H-inden-4-yl]prop-2-enoyl-CoA + Reduced acceptor (R13476, EC 1.3.99.-). Catalysed by 5OH-HIP-CoA dehydrogenase: W7S_02470.
- 3-[(3aS,4S,5R,7aS)-5-Hydroxy-7a-methyl-1-oxooctahydro-1H-inden-4-yl]-3-hydroxypropanoyl-CoA <=> 3-[(3aS,4S,5R,7aS)-5-Hydroxy-7a-methyl-1-oxooctahydro-1H-inden-4-yl]-3-oxopropanoyl-CoA (R13478). Catalysed by 3-hydroxyl acyl-CoA dehydrogenase: W7S_02550.
- 3-[(3aS,4S,5R,7aS)-5-Hydroxy-7a-methyl-1-oxooctahydro-1H-inden-4-yl]-3-oxopropanoyl-CoA => Acetyl-CoA + (3aS,4S,5R,7aS)-5-Hydroxy-7a-methyl-1-oxooctahydro-1H-indene-4-carboxyl-CoA. 3-[(3aS,4S,5R,7aS)-5-Hydroxy-7a-methyl-1-oxooctahydro-1H-inden-4-yl]-3-oxopropanoyl-CoA + CoA <=> (3aS,4S,5R,7aS)-5-Hydroxy-7a-methyl-1-oxooctahydro-1H-indene-4-carboxyl-CoA + Acetyl-CoA (R13479, EC 2.3.1.16). Catalysed by acetyl-CoA acyltransferase: W7S_03540, W7S_03790, W7S_05785, W7S_09785, W7S_17550, W7S_20215.
- (3aS,4S,5R,7aS)-5-Hydroxy-7a-methyl-1-oxooctahydro-1H-indene-4-carboxyl-CoA <=> (7aS)-7a-Methyl-1,5-dioxo-2,3,5,6,7,7a-hexahydro-1H-indene-4-carboxyl-CoA (R13480). Catalysed by hydroxylacyl dehydrogenase: W7S_02495; acyl-CoA dehydrogenase: W7S_02525.
- (7aS)-7a-Methyl-1,5-dioxo-2,3,5,6,7,7a-hexahydro-1H-indene-4-carboxyl-CoA => (3R)-2-(2-carboxyethyl)-3-methyl-6-oxocyclohex-1-ene-1-carboxyl-CoA. (7aS)-7a-Methyl-1,5-dioxo-2,3,5,6,7,7a-hexahydro-1H-indene-4-carboxyl-CoA + H2O <=> (3R)-2-(2-carboxyethyl)-3-methyl-6-oxocyclohex-1-ene-1-carboxyl-CoA (R13481, EC 4.1.-.-). Catalysed by HIEC-CoA hydrolase: W7S_02540.
- (3R)-2-(2-carboxyethyl)-3-methyl-6-oxocyclohex-1-ene-1-carboxyl-CoA => 9-Carboxy-6-methyl-3,7-dioxononanoyl-CoA. (3R)-2-(2-carboxyethyl)-3-methyl-6-oxocyclohex-1-ene-1-carboxyl-CoA + H2O <=> 9-Carboxy-6-methyl-3,7-dioxononanoyl-CoA (R13482, EC 4.1.-.-). Catalysed by COCHEA-CoA hydrolase alpha subunit: W7S_02535; COCHEA-CoA hydrolase beta subunit: W7S_02530.
- 9-Carboxy-6-methyl-3,7-dioxononanoyl-CoA => Acetyl-CoA + 7-Carboxy-4-methyl-5-oxoheptanoyl-CoA. 9-Carboxy-6-methyl-3,7-dioxononanoyl-CoA + CoA <=> 7-Carboxy-4-methyl-5-oxoheptanoyl-CoA + Acetyl-CoA (R13483, EC 2.3.1.16). Catalysed by acetyl-CoA acyltransferase: W7S_03540, W7S_03790, W7S_05785, W7S_09785, W7S_17550, W7S_20215.
- 7-Carboxy-4-methyl-5-oxoheptanoyl-CoA => (2E)-7-Carboxy-4-methyl-5-oxohept-2-enoyl-CoA. 7-Carboxy-4-methyl-5-oxoheptanoyl-CoA + Acceptor <=> (2E)-7-Carboxy-4-methyl-5-oxohept-2-enoyl-CoA + Reduced acceptor (R13484, EC 1.3.99.-). Catalysed by acyl-CoA dehydrogenase: W7S_02480.
- Delta4-Dafachronic acid => (25S)-3-Oxocholest-4-en-26-oyl-CoA. ATP + Delta4-Dafachronic acid + CoA <=> AMP + Diphosphate + (25S)-3-Oxocholest-4-en-26-oyl-CoA (R10770, EC 6.2.1.42). Catalysed by 3-oxocholest-4-en-26-oate---CoA ligase: W7S_02715, W7S_06955, W7S_07015.
- Cholest-4-en-3-one => (25R)-3-Oxocholest-4-en-26-oate. Cholest-4-en-3-one + 6 Reduced [2Fe-2S] ferredoxin + 3 Oxygen <=> (25R)-3-Oxocholest-4-en-26-oate + 6 Oxidized [2Fe-2S] ferredoxin + 4 H2O (R11361, EC 1.14.15.28). Catalysed by cholest-4-en-3-one 26-monooxygenase: W7S_00635, W7S_02700.
- (25R)-3-Oxocholest-4-en-26-oate => (25R)-3-Oxocholest-4-en-26-oyl-CoA. (25R)-3-Oxocholest-4-en-26-oate + ATP + CoA <=> (25R)-3-Oxocholest-4-en-26-oyl-CoA + AMP + Diphosphate (R13461, EC 6.2.1.42). Catalysed by 3-oxocholest-4-en-26-oate---CoA ligase: W7S_02715, W7S_06955, W7S_07015.
- (25R)-3-Oxocholest-4-en-26-oyl-CoA <=> (25S)-3-Oxocholest-4-en-26-oyl-CoA (R13462, EC 5.1.99.4). Catalysed by alpha-methylacyl-CoA racemase: W7S_04155, W7S_05830, W7S_08365, W7S_18875.
- Cholesterol => Cholest-4-en-3-one. Cholesterol + NAD+ <=> Cholest-4-en-3-one + NADH + H+ (R09920, EC 1.1.1.145, 5.3.3.1). Catalysed by 3beta-hydroxy-Delta5-steroid dehydrogenase / steroid Delta-isomerase: W7S_05545.
- 5alpha-Androstane-3,17-dione => Androstenedione. 5alpha-Androstane-3,17-dione + Acceptor <=> Androstenedione + Reduced acceptor (R01834, EC 1.3.99.5). Catalysed by 3-oxo-5alpha-steroid 4-dehydrogenase: W7S_13850.
- 5-Androstene-3,17-dione <=> Androstenedione (R09955, EC 5.3.3.1). Catalysed by steroid Delta-isomerase: W7S_02670, W7S_02930, W7S_05455, W7S_06520.
- 3,24-Dioxocholest-4-en-26-oyl-CoA => Propanoyl-CoA + 3-Oxochol-4-en-24-oyl-CoA. 3,24-Dioxocholest-4-en-26-oyl-CoA + CoA <=> 3-Oxochol-4-en-24-oyl-CoA + Propanoyl-CoA (R13467, EC 2.3.1.16). Catalysed by acetyl-CoA acyltransferase: W7S_03540, W7S_03790, W7S_05785, W7S_09785, W7S_17550, W7S_20215.
- 3-Oxochol-4-en-24-oyl-CoA => 3-Oxochol-4,22-dien-24-oyl-CoA. 3-Oxochol-4-en-24-oyl-CoA + Acceptor <=> 3-Oxochol-4,22-dien-24-oyl-CoA + Reduced acceptor (R13468, EC 1.3.99.-). Catalysed by 3-oxochol-4-en-24-oyl-CoA dehydrogenase: W7S_02415.
- 3,22-Dioxochol-4-en-24-oyl-CoA => Acetyl-CoA + 3-Oxopregnene-20-carboxyl-CoA. 3,22-Dioxochol-4-en-24-oyl-CoA + CoA <=> 3-Oxopregnene-20-carboxyl-CoA + Acetyl-CoA (R13471, EC 2.3.1.16). Catalysed by acetyl-CoA acyltransferase: W7S_03540, W7S_03790, W7S_05785, W7S_09785, W7S_17550, W7S_20215.
- 3-Oxopregnene-20-carboxyl-CoA => 3-Oxo-4,17-pregnadiene-20-carboxyl-CoA. 3-Oxopregnene-20-carboxyl-CoA + Acceptor <=> 3-Oxo-4,17-pregnadiene-20-carboxyl-CoA + Reduced acceptor (R13472). Catalysed by 3-oxo-4-pregnene-20-carboxyl-CoA dehydrogenase alpha subunit: W7S_02580; 3-oxo-4-pregnene-20-carboxyl-CoA dehydrogenase beta subunit: W7S_02585.
- 3-Oxo-4,17-pregnadiene-20-carboxyl-CoA => 17-Hydroxy-3-oxo-4-pregnene-20-carboxyl-CoA. 3-Oxo-4,17-pregnadiene-20-carboxyl-CoA + H2O <=> 17-Hydroxy-3-oxo-4-pregnene-20-carboxyl-CoA (R13473, EC 4.2.1.-). Catalysed by 3-oxo-4,17-pregnadiene-20-carboxyl-CoA hydratase alpha subunit: W7S_02590; 3-oxo-4,17-pregnadiene-20-carboxyl-CoA hydratase beta subunit: W7S_02595.
- 17-Hydroxy-3-oxo-4-pregnene-20-carboxyl-CoA => Propanoyl-CoA + Androstenedione. 17-Hydroxy-3-oxo-4-pregnene-20-carboxyl-CoA <=> Androstenedione + Propanoyl-CoA (R13474, EC 4.1.3.-). Catalysed by 17-hydroxy-3-oxo-4-pregnene-20-carboxyl-CoA lyase: W7S_02600.
